Glycine, serine and threonine metabolism in Liquorilactobacillus uvarum DSM 19971
Subsystem of Lactobacillus uvarum DSM 19971 (Tjmoutinho/Lactobacillus), a genome-scale metabolic model of Liquorilactobacillus uvarum DSM 19971. It holds 21 reactions and 31 genes.
The model file names no subsystems; reactions are grouped by the subsystem or pathway that their identifiers have in BiGG, VMH, KEGG or MetaCyc, so a group may be only a fragment of its pathway.

1. ATP:L-aspartate 4-phosphotransferase (rxn00337_c), EC 2.7.2.4
   ATP + L-Aspartate ⇌ ADP + 4-Phospho-L-aspartate  (cytosol)
   Genes: (1423812_._3_._peg_._1492 or 1423812_._3_._peg_._2611) or 1423812_._3_._peg_._471

2. L-Aspartate-4-semialdehyde:NADP+ oxidoreductase (phosphorylating) (rxn01643_c), EC 1.2.1.11
   NADPH + H+ + 4-Phospho-L-aspartate → NADP + Phosphate + L-Aspartate4-semialdehyde  (cytosol)
   Genes: (1423812_._3_._peg_._1328 or 1423812_._3_._peg_._2632) or (1423812_._3_._peg_._1328 or 1423812_._3_._peg_._2632)

3. L-Homoserine:NAD+ oxidoreductase (rxn01301_c), EC 1.1.1.3
   NAD + L-Homoserine ⇌ NADH + H+ + L-Aspartate4-semialdehyde  (cytosol)
   Genes: 1423812_._3_._peg_._1987 or 1423812_._3_._peg_._1987

4. L-Homoserine:NADP+ oxidoreductase (rxn01302_c), EC 1.1.1.3
   NADP + L-Homoserine ⇌ NADPH + H+ + L-Aspartate4-semialdehyde  (cytosol)
   Genes: 1423812_._3_._peg_._1987 or 1423812_._3_._peg_._1987

5. ATP:(R)-glycerate 3-phosphotransferase (rxn01102_c), EC 2.7.1.31
   ATP + Glycerate ⇌ ADP + H+ + 3-Phosphoglycerate  (cytosol)
   Genes: 1423812_._3_._peg_._780 or (1423812_._3_._peg_._2075 or 1423812_._3_._peg_._465)

6. 3-Phospho-D-glycerate:NAD+ 2-oxidoreductase (rxn01101_c), EC 1.1.1.95
   NAD + 3-Phosphoglycerate ⇌ NADH + H+ + 3-Phosphonooxypyruvate  (cytosol)
   Genes: 1423812_._3_._peg_._1556 or 1423812_._3_._peg_._1593 or 1423812_._3_._peg_._1939 or 1423812_._3_._peg_._2605 or 1423812_._3_._peg_._394

7. 3-Phosphoserine:2-oxoglutarate aminotransferase (rxn02914_c), EC 2.6.1.52
   2-Oxoglutarate + phosphoserine ⇌ L-Glutamate + 3-Phosphonooxypyruvate  (cytosol)
   Genes: 1423812_._3_._peg_._395

8. D-Glycerate:NADP+ 2-oxidoreductase (rxn01013_c), EC 1.1.1.79, 1.1.1.81
   NADP + Glycerate ⇌ NADPH + H+ + Hydroxypyruvate  (cytosol)
   Genes: 1423812_._3_._peg_._737 or 1423812_._3_._peg_._737

9. L-Serine:pyruvate aminotransferase (rxn00422_c), EC 2.6.1.51
   Pyruvate + L-Serine ⇌ L-Alanine + Hydroxypyruvate  (cytosol)
   Genes: 1423812_._3_._peg_._733 and 1423812_._3_._peg_._733

10. D-Glycerate:NAD+ 2-oxidoreductase (rxn01011_c), EC 1.1.1.26, 1.1.1.29, 1.1.1.81
   NAD + Glycerate ⇌ NADH + H+ + Hydroxypyruvate  (cytosol)
   Genes: 1423812_._3_._peg_._737 or 1423812_._3_._peg_._737 or 1423812_._3_._peg_._737

11. ATP:L-homoserine O-phosphotransferase (rxn01300_c), EC 2.7.1.39
   ATP + L-Homoserine ⇌ ADP + H+ + O-Phospho-L-homoserine  (cytosol)
   Genes: 1423812_._3_._peg_._1986

12. O-phospho-L-homoserine phosphate-lyase (adding water;L-threonine-forming) (rxn01069_c), EC 4.2.3.1, 4.2.99.2
   H2O + O-Phospho-L-homoserine → Phosphate + L-Threonine  (cytosol)
   Genes: 1423812_._3_._peg_._1988

13. L-threonine ammonia-lyase (2-oxobutanoate-forming) (rxn00737_c), EC 4.3.1.19
   L-Threonine → NH3 + 2-Oxobutyrate  (cytosol)
   Genes: 1423812_._3_._peg_._373

14. L-Arginine:glycine amidinotransferase (rxn00404_c), EC 2.1.4.1
   Glycine + L-Arginine ⇌ Ornithine + Glycocyamine  (cytosol)
   Genes: 1423812_._3_._peg_._58

15. rxn12191 (rxn12191_c), EC 1.1.1.-, 1.1.1.1
   NADP + Choline ⇌ NADPH + H+ + Betaine aldehyde  (cytosol)
   Genes: 1423812_._3_._peg_._732

16. choline dehydrogenase (rxn10770_c), EC 1.1.1.1
   NAD + Choline ⇌ NADH + H+ + Betaine aldehyde  (cytosol)
   Genes: 1423812_._3_._peg_._732

17. L-cystathionine cysteine-lyase (deaminating; 2-oxobutanoate-forming) (rxn00742_c), EC 4.4.1.1
   H2O + Cystathionine → NH3 + L-Cysteine + 2-Oxobutyrate  (cytosol)
   Genes: 1423812_._3_._peg_._1103 or 1423812_._3_._peg_._1748 or 1423812_._3_._peg_._1866

18. L-serine hydro-lyase (adding hydrogen sulfide, L-cysteine-forming) (rxn05909_c), EC 4.2.1.22
   L-Serine + H+ + H2S ⇌ H2O + L-Cysteine  (cytosol)
   Genes: 1423812_._3_._peg_._1749

19. 5,10-Methylenetetrahydrofolate:glycine hydroxymethyltransferase (rxn00692_c), EC 2.1.2.1
   H2O + Glycine + 5-10-Methylenetetrahydrofolate ⇌ L-Serine + Tetrahydrofolate  (cytosol)
   Genes: 1423812_._3_._peg_._74

20. L-serine hydro-lyase [adding 1-C-(indol-3-yl)glycerol 3-phosphate; L-tryptophan and glyceraldehyde-3-phosphate-forming] (rxn01964_c), EC 4.2.1.20
   L-Serine + Indoleglycerol phosphate → H2O + L-Tryptophan + Glyceraldehyde3-phosphate  (cytosol)
   Genes: (1423812_._3_._peg_._2597 or 1423812_._3_._peg_._2706) and 1423812_._3_._peg_._2705

21. S-aminomethyldihydrolipoylprotein:(6S)-tetrahydrofolate aminomethyltransferase (ammonia-forming) (rxn06600_c), EC 2.1.2.10
   Tetrahydrofolate + S-Aminomethyldihydrolipoylprotein → NH3 + 5-10-Methylenetetrahydrofolate + Dihydrolipolprotein  (cytosol)
   Genes: 1423812_._3_._peg_._1377

Genes: 1423812_._3_._peg_._1492, 1423812_._3_._peg_._2611, 1423812_._3_._peg_._471, 1423812_._3_._peg_._780, 1423812_._3_._peg_._2075, 1423812_._3_._peg_._465, 1423812_._3_._peg_._74, 1423812_._3_._peg_._1987, 1423812_._3_._peg_._1328, 1423812_._3_._peg_._2632, 1423812_._3_._peg_._373, 1423812_._3_._peg_._737, 1423812_._3_._peg_._733, 1423812_._3_._peg_._1986, 1423812_._3_._peg_._58, 1423812_._3_._peg_._732, 1423812_._3_._peg_._1988, 1423812_._3_._peg_._1749, 1423812_._3_._peg_._1556, 1423812_._3_._peg_._1593, 1423812_._3_._peg_._1939, 1423812_._3_._peg_._2605, 1423812_._3_._peg_._394, 1423812_._3_._peg_._1377, 1423812_._3_._peg_._1103, 1423812_._3_._peg_._1748, 1423812_._3_._peg_._1866, 1423812_._3_._peg_._2597, 1423812_._3_._peg_._2706, 1423812_._3_._peg_._2705, 1423812_._3_._peg_._395